Gut microbiome atlas model msp_0040: Glycerolipid metabolism
Organism: Bacteroides massiliensis (metagenomic species pangenome msp_0040)
11 reactions.
The model file names no subsystems; reactions are grouped by the subsystem or pathway that their identifiers have in BiGG, VMH, KEGG or MetaCyc, so a group may be only a fragment of its pathway.

1. ATP:glycerone phosphotransferase (rxn00744), EC 2.7.1.29
   ATP + Glycerone → ADP + Glycerone-phosphate  (cytosol)

2. Glycerol:NAD+ oxidoreductase (rxn00763), EC 1.1.1.1, 1.1.1.2, 1.1.1.21, 1.1.1.72
   NADH + H+ + D-Glyceraldehyde → NAD + Glycerol  (cytosol)

3. Glycerol:NADP+ oxidoreductase (rxn00765), EC 1.1.1.1, 1.1.1.2, 1.1.1.21, 1.1.1.72
   NADPH + H+ + D-Glyceraldehyde → NADP + Glycerol  (cytosol)

4. D-Glyceraldehyde:NAD+ oxidoreductase (rxn01286), EC 1.2.1.3
   H2O + NAD + D-Glyceraldehyde → NADH + 2 H+ + Glycerate  (cytosol)

5. 1-acylglycerol-3-phosphate O-acyltransferase (rxn06140), EC 2.3.1.51
   1-Acyl-sn-glycerol 3-phosphate + Acyl-CoA → CoA + 1,2-diacyl-sn-glycerol 3-phosphate  (cytosol)

6. Phosphatidylglycerol:membrane-derived-oligosaccharide-D-glucose (rxn06850), EC 2.7.8.20
   Phosphatidylglycerol + Diglucosyl-diacylglycerol ⇌ 1,2-Diacyl-sn-glycerol + Glycerophosphoglycoglycerolipid  (cytosol)

7. ATP:1,2-diacylglycerol 3-phosphotransferase (rxn06139), EC 2.7.1.107
   ATP + 1,2-Diacyl-sn-glycerol → ADP + 1,2-diacyl-sn-glycerol 3-phosphate  (cytosol)

8. 1,2-Diacyl-sn-glycerol acylhydrolase (rxn06217), EC 3.1.1.3, 3.1.1.79
   H2O + 1,2-Diacyl-sn-glycerol → Carboxylic acid + H+ + Glyceride  (cytosol)

9. UDPglucose:1,2-diacylglycerol 3-D-glucosyltransferase (rxn06219), EC 2.4.1.157
   UDP-glucose + 1,2-Diacyl-sn-glycerol ⇌ UDP + Glcbeta1->3acyl2Gro  (cytosol)

10. UDP-sulfoquinovose:diacylglycerol alpha-D-sulfoquinovosyltransferase (rxn07172), EC 2.4.1.-
   UDP-6-sulfoquinovose + 1,2-Diacyl-sn-glycerol ⇌ UDP + SQDG  (cytosol)

11. Digalactosyl-diacylglycerol galactohydrolase (rxn11609), EC 3.2.1.22
   H2O + DGDG → Galactose + MGDG  (cytosol)